Pyrimidine catabolism in an organism or community that the file does not name
Subsystem of iHsaEC21 (MSBIDynamics/HMPV-Host-VBOF), a genome-scale metabolic model of an organism or community that the file does not name. It holds 4 reactions and 5 genes.
The model file names no subsystems; reactions are grouped by the subsystem or pathway that their identifiers have in BiGG, VMH, KEGG or MetaCyc, so a group may be only a fragment of its pathway.

- 2-Deoxy-D-ribose 1-phosphate + H2O -> Deoxyribose + Phosphate in the CCO-CYTOSOL. 2-deoxy-D-ribose 1-phosphate phosphorylase, no gene assigned. MetaNetX MNXR94795.
- 5,6-dihydrouracil + H2O -> H+ + N-Carbamoyl-beta-alanine in the CCO-CYTOSOL. dihydropyrimidinase (5,6-dihydrouracil) (EC 3.5.2.2), encoded by DPYS or DPYSL2 or DPYSL3. Rhea 16121, 16122; KEGG R02269; MetaNetX MNXR97432.
- H2O + N-Carbamoyl-beta-alanine + 2 H+ -> beta-alanine + CO2 + Ammonium in the CCO-CYTOSOL. b-ureidopropionase (EC 3.5.1.6), encoded by UPB1. Rhea 11185, 11187; KEGG R00905; MetaNetX MNXR96347.
- NADP+ + 5,6-dihydrouracil <-> H+ + NADPH + uracil in the CCO-CYTOSOL. dihydrouracil dehydrogenase (NADP) (EC 1.3.1.2), encoded by DPYD. Rhea 18094, 18095; KEGG R00978; MetaNetX MNXR97814.

Genes: DPYS, DPYSL2, DPYSL3, DPYD, UPB1